Arginine and proline metabolism in Acinetobacter baumannii ZWS1122
Subsystem of AGORA2 Acinetobacter baumannii ZWS1122, a genome-scale metabolic model of Acinetobacter baumannii ZWS1122, version 2.01. It holds 26 reactions and 33 genes.

1. trans-4-Hydroxy-L-proline 2-epimerase, EC 5.1.1.8
   trans-4-hydroxy-L-proline <-> cis-4-Hydroxy-D-proline  (cytosol)
   Genes: B825_RS26925
   MetaNetX MNXR85052

2. cis-4-Hydroxy-D-proline:oxygen oxidoreductase (deaminating), EC 1.4.3.3
   cis-4-Hydroxy-D-proline + O2 -> 1-Pyrroline-4-hydroxy-2-carboxylate + Hydrogen peroxide + H+  (cytosol)
   Genes: B825_RS26930
   MetaNetX MNXR5468

3. 1-Pyrroline-4-hydroxy-2-carboxylate aminohydrolase (decyclizing), EC 3.5.4.22
   1-Pyrroline-4-hydroxy-2-carboxylate + H2O + H+ <-> 2,5-Dioxopentanoate + Ammonium  (cytosol)
   Genes: B825_RS26910
   MetaNetX MNXR93752

4. 5-deoxyadenosine nuclosidase
   5-Deoxyadenosine + H2O -> 5-deoxyribose + Adenine  (cytosol)

5. acetylglutamate kinase, EC 2.7.2.8
   N-acetyl-L-glutamate(2-) + ATP -> N-acetyl-L-gamma-glutamyl phosphate(3-) + ADP  (cytosol)
   Genes: 1223564.3.785_19_1.peg
   MetaNetX MNXR382

6. acetylornithine transaminase, EC 2.6.1.11
   N(2)-acetyl-L-ornithine + 2-Oxoglutarate <-> 2-acetamido-5-oxopentanoate + L-glutamate  (cytosol)
   Genes: 1223564.3.2186_7.peg
   MetaNetX MNXR30610

7. glutamate 5-kinase, EC 2.7.2.11
   ATP + L-glutamate -> ADP + L-Glutamate 5-phosphate  (cytosol)
   Genes: 1223564.3.2716.peg
   MetaNetX MNXR32778

8. Glutamate-5-semialdehyde dehydrogenase, reversible, EC 1.2.1.41
   L-Glutamate 5-phosphate + H+ + NADPH <-> L-Glutamate 5-semialdehyde + NADP+ + phosphate  (cytosol)
   Genes: 1223564.3.625.peg
   MetaNetX MNXR2454

9. Adenosylmethionine Decarboxylase, EC 4.1.1.50
   S-Adenosyl-L-methionine + H+ -> S-Adenosylmethioninamine + CO2  (cytosol)
   Rhea 15984; KEGG R00178; MetaNetX MNXR95455

10. allophanate hydrolase, EC 3.5.1.54
   Allophanate + H2O + 3 H+ -> 2 CO2 + 2 Ammonium  (cytosol)
   Genes: B825_RS26750 or (B825_RS26665 and B825_RS26665)
   MetaNetX MNXR81667

11. Arginine deiminase, EC 3.5.3.6
   L-arginine + H2O -> L-citrulline + Ammonium  (cytosol)
   MetaNetX MNXR81722

12. Arginine succinyltransferase, EC 2.3.1.109
   L-arginine + Succinyl-CoA -> CoA + H+ + N2-Succinyl-L-arginine  (cytosol)
   Genes: B825_RS25990 or B825_RS35455
   MetaNetX MNXR879

13. Succinylarginine dihydrolase, EC 2.6.1.69
   2 H2O + 2 H+ + N2-Succinyl-L-arginine -> CO2 + 2 Ammonium + N2-Succinyl-L-ornithine  (cytosol)
   Genes: B825_RS35445
   MetaNetX MNXR84149

14. Succinylornithine transaminase, EC 2.6.1.81
   2-Oxoglutarate + N2-Succinyl-L-ornithine -> L-glutamate + N2-Succinyl-L-glutamate 5-semialdehyde  (cytosol)
   Genes: B825_RS25985 or B825_RS35460
   MetaNetX MNXR32423

15. Succinylglutamic semialdehyde dehydrogenase, EC 1.2.1.71
   H2O + NAD+ + N2-Succinyl-L-glutamate 5-semialdehyde -> 2 H+ + NADH + N2-Succinyl-L-glutamate  (cytosol)
   Genes: B825_RS35450
   MetaNetX MNXR4831

16. Succinylglutamate desuccinylase, EC 3.5.1.96
   H2O + N2-Succinyl-L-glutamate -> L-glutamate + Succinate  (cytosol)
   Genes: B825_RS35440
   MetaNetX MNXR32394

17. Carbamate kinase, EC 2.7.2.2
   ATP + CO2 + Ammonium <-> ADP + Carbamoyl phosphate + 2 H+  (cytosol)
   MetaNetX MNXR81878

18. L-Erythro-4-Hydroxyglutamate:2-Oxoglutarate Aminotransferase, EC 2.6.1.1
   2-Oxoglutarate + erythro-4-hydroxy-L-glutamate(1-) -> 4-hydroxy-2-oxoglutarate(2-) + L-glutamate  (cytosol)
   Genes: B825_RS20570 or B825_RS32750 or B825_RS27790 or B825_RS27550 or B825_RS36970
   MetaNetX MNXR33771

19. 2-dehydro-3-deoxy-phosphogluconate aldolase, EC 4.1.2.14
   4-hydroxy-2-oxoglutarate(2-) <-> glyoxylate + Pyruvate  (cytosol)
   Genes: B825_RS22380 and B825_RS22380
   MetaNetX MNXR1487

20. methylthioadenosine nucleosidase, EC 3.2.2.16
   5-Methylthioadenosine + H2O -> 5-Methylthio-D-ribose + Adenine  (cytosol)
   Genes: B825_RS19505 and B825_RS19505
   MetaNetX MNXR3638

21. ornithine transaminase, EC 2.6.1.13
   2-Oxoglutarate + Ornithine -> L-Glutamate 5-semialdehyde + L-glutamate  (cytosol)
   MetaNetX MNXR32050

22. L-ProlineNADP+ 5-oxidoreductase, EC 1.5.1.2
   NADP+ + L-proline <-> 1-Pyrroline-5-carboxylate + 2 H+ + NADPH  (cytosol)
   Genes: B825_RS22965 or B825_RS26415
   MetaNetX MNXR7299

23. L-ProlineNAD+ 5-Oxidoreductase, EC 1.5.1.2, 1.5.99.8
   NAD+ + L-proline -> 1-Pyrroline-5-carboxylate + 2 H+ + NADH  (cytosol)
   Genes: B825_RS22965 or B825_RS26415
   Rhea 14108; KEGG R01248; MetaNetX MNXR102303

24. Proline Dehydrogenase, EC 1.5.-.-, 1.5.99.8
   FAD + L-proline -> 1-Pyrroline-5-carboxylate + FADH2 + H+  (cytosol)
   Genes: B825_RS28130
   KEGG R10507; MetaNetX MNXR103187

25. Proline dehydrogenase (trans-4-Hydroxy-L-proline), EC 1.5.99.8
   trans-4-hydroxy-L-proline + FAD <-> L-1-Pyrroline-3-hydroxy-5-carboxylate + FADH2 + H+  (cytosol)
   Genes: B825_RS28130
   MetaNetX MNXR85051

26. urease, EC 3.5.1.5
   H2O + 2 H+ + Urea -> CO2 + 2 Ammonium  (cytosol)
   Genes: (B825_RS25245 and B825_RS25250 and B825_RS25255) or (B825_RS25240 and B825_RS25260 and B825_RS25270 and B825_RS25265)
   MetaNetX MNXR84402

Genes: B825_RS26910, B825_RS26925, B825_RS26930, 1223564.3.785_19_1.peg, 1223564.3.2186_7.peg, B825_RS26750, B825_RS26665, B825_RS25990, B825_RS35455, B825_RS22380, B825_RS20570, B825_RS32750, B825_RS27790, B825_RS27550, B825_RS36970, 1223564.3.625.peg, 1223564.3.2716.peg, B825_RS19505, B825_RS22965, B825_RS26415, B825_RS28130, B825_RS35445, B825_RS35440, B825_RS35450, B825_RS25985, B825_RS35460, B825_RS25245, B825_RS25250, B825_RS25255, B825_RS25240, B825_RS25260, B825_RS25270, B825_RS25265